1122619.3 (emmamglass/ProbioticsAndWomensHealth), a genome-scale metabolic model of Oligella ureolytica DSM 18253: subsystems with one or two reactions
The model file names no subsystems; reactions are grouped by the subsystem or pathway that their identifiers have in BiGG, VMH, KEGG or MetaCyc, so a group may be only a fragment of its pathway.
Identifiers like our:CEQ07_00270 are KEGG genes, often of other species, which seem to stand in for this genome's matching genes.

Primary bile acid biosynthesis
- (25R)-3alpha,7alpha-Dihydroxy-5beta-cholestanoyl-CoA <=> (25S)-3alpha,7alpha-Dihydroxy-5beta-cholestanoyl-CoA in the cytosol. 3alpha,7alpha-dihydroxy-5beta-cholestanoyl-CoA 25-epimerase (EC 5.1.99.4), encoded by our:CEQ07_00270 or rmr:Rmar_2199 or rmg:Rhom172_0675.
- (25R)-3alpha,7alpha,12alpha-Trihydroxy-5beta-cholestan-26-oyl-CoA <=> (25S)-3alpha,7alpha,12alpha-Trihydroxy-5beta-cholestan-26-oyl-CoA in the cytosol. 3alpha,7alpha,12alpha-trihydroxy-5beta-cholestan-26-oyl-CoA25-epimerase (EC 5.1.99.4), encoded by our:CEQ07_00270 or rmr:Rmar_2199 or rmg:Rhom172_0675.

unsaturated, even numbered fatty acid beta-oxidation
- 3-Hydroxybutanoyl-CoA <=> H2O + Crotonyl-CoA in the cytosol. Atech2 (EC 4.2.1.119, 4.2.1.17, 4.2.1.55), encoded by anx:ACH33_09500 or dex:HWD60_13890 or our:CEQ07_03085.

Naphthalene degradation
- (2-Naphthyl)methanol + NAD <=> 2-Naphthaldehyde + NADH + H+ in the cytosol. Alcohol:Nad+ Oxidoreductase (EC 1.1.1.1), encoded by pact:CA264_20025 or trb:HB776_05105 or atu:Atu1595 or xom:XOO1325 or our:CEQ07_11495 or our:CEQ07_08630.
- 1-Naphthalenemethanol + NAD <=> 1-Naphthaldehyde + NADH + H+ in the cytosol. 1-Hydroxymethylnaphthalene:Nad+ Oxidoreductase (EC 1.1.1.1), encoded by pact:CA264_20025 or trb:HB776_05105 or atu:Atu1595 or xom:XOO1325 or our:CEQ07_11495 or our:CEQ07_08630.

Retinol metabolism
- Retinol + NAD <=> Retinal + NADH + H+ in the cytosol. Retinol Dehydrogenase (EC 1.1.1.1, 1.1.1.105), encoded by pact:CA264_20025 or trb:HB776_05105 or atu:Atu1595 or xom:XOO1325 or our:CEQ07_08630.

Steroid degradation
- 3-HSA + O2 + FMNH2 => 3,4-Dihydroxy-9,10-secoandrosta-1,3,5(10)-triene-9,17-dione + H2O + FMN in the cytosol. 3-Hydroxy-9,10-Secoandrosta-1,3,5(10)-Triene-9,17-Dione,Fmnh2:Oxygen Oxidoreductase (EC 1.14.14.12), encoded by pha:PSHAa2140.

N-Glycan biosynthesis
- GDP-mannose + Dolichyl phosphate + H+ <=> Dolichyl phosphate D-mannose + GDP in the cytosol. GDPmannose:dolichyl-phosphate O-beta-D-mannosyltransferase (EC 2.4.1.83), encoded by mag:amb1082 or mesp:C1M53_31265.

cyanate degradation
- H+ + H2CO3 <=> H2O + CO2 in the cytosol. Carbonic acid hydro-lyase (EC 4.2.1.1), encoded by alg:AQULUS_11450 or asip:AQUSIP_11000 or our:CEQ07_04965 or mei:Msip34_0490.

Aminoacyl-tRNA biosynthesis
- Glu-tRNA(Gln) + H2O + ATP + L-Glutamine <=> Gln-tRNA(Gln) + ADP + Phosphate + L-Glutamate + H+ in the cytosol. Glu-Trna(Gln):L-Glutamine Amido-Ligase(Adp-Forming) (EC 6.3.5.7), encoded by our:CEQ07_01730 or our:CEQ07_01735 or our:CEQ07_01725.
- Asn-tRNA(Asn) + ADP + Phosphate + L-Glutamate + 2 H+ <=> Asp-tRNA(Asn) + H2O + ATP + L-Glutamine in the cytosol. Asp-tRNA(Asn):L-glutamine amido-ligase (ADP-forming) (EC 6.3.5.6), encoded by our:CEQ07_01730 or our:CEQ07_01735 or our:CEQ07_01725.

Carbon fixation pathways in prokaryotes
- Succinyl-CoA + L-Malate <=> Malyl-CoA + Succinate in the cytosol. Succinyl-Coa:Malate Coa-Transferase (EC 2.8.3.-, 2.8.3.22), encoded by cag:Cagg_1331.

pyruvate fermentation to acetate and lactate I
- NAD + CoA + Pyruvate <=> NADH + CO2 + Acetyl-CoA in the cytosol. Pyruvate Dehydrogenase (EC 1.2.1.-, 1.2.1.M10, 1.2.4.1), encoded by our:CEQ07_02765 or our:CEQ07_06005 or cbo:CBO1634 or our:CEQ07_06000 or tau:Tola_1209 or our:CEQ07_06010.

superpathway of cytosolic glycolysis (plants), pyruvate dehydrogenase and TCA cycle
- NAD + CoA + 2-Oxoglutarate <=> NADH + CO2 + Succinyl-CoA in the cytosol. 2-Oxoglutarate dehydrogenase complex (EC 1.2.1.M9, 1.2.4.2, 1.8.1.4), encoded by our:CEQ07_02765 or our:CEQ07_02760 or cbo:CBO1634 or our:CEQ07_06000 or our:CEQ07_02755 or tau:Tola_1209.

molybdenum cofactor biosynthesis
- Molybdopterin + ATP <=> 5'-O-{[({[(5aR,8R,9aR)-2-amino-4-oxo-6-sulfanyl-7-sulfido-3,5,5a,8,9a,10-hexahydro-4H-pyrano[3,2-g]pteridin-8-yl]methoxy}phosphinato)oxy]phosphinato}adenosine + PPi in the cytosol. ATP:molybdopterin adenylyltransferase (EC 2.7.7.75), encoded by rpne:NCTC8284_03738 or bbay:A4V04_07180 or our:CEQ07_05790.
- Molybdate + H+ + 5'-O-{[({[(5aR,8R,9aR)-2-amino-4-oxo-6-sulfanyl-7-sulfido-3,5,5a,8,9a,10-hexahydro-4H-pyrano[3,2-g]pteridin-8-yl]methoxy}phosphinato)oxy]phosphinato}adenosine <=> Mo-molybdopterin + H2O + AMP in the cytosol. Adenylyl-Molybdopterin:Molybdate Molybdate Transferase (Amp-Forming) (EC 2.10.1.1), encoded by iva:Isova_2221 or mnr:ACZ75_25005 or aai:AARI_04680 or lxl:KDY119_02433 or our:CEQ07_05760 or ttp:E6P07_05175.

Lipoic acid metabolism
- Apoprotein + Octanoyl-ACP <=> Protein N6-(octanoyl)lysine + H+ + ACP in the cytosol. octanoyl-[acp]:protein N6-octanoyltransferase (EC 2.3.1.181), encoded by our:CEQ07_10155.

Ether lipid metabolism
- Plasmenylethanolamine + H2O <=> Aminoethanol + 2-Acyl-1-(1-alkenyl)-sn-glycero-3-phosphate + H+ in the cytosol. R07385 (EC 3.1.4.4), encoded by pfg:AB870_00235.

enterobacterial common antigen biosynthesis
- UDP-N-acetylglucosamine + Undecaprenylphosphate <=> Undecaprenyl diphospho N-acetyl-glucosamine + UMP in the cytosol. Udp-N-Acetyl-D-Glucosamine:Undecaprenyl-Phosphate N-Acetyl-D-Glucosamine Phosphotransferase (EC 2.7.8.33), encoded by gur:Gura_3046 or chae:CH06BL_39430.

Ethylbenzene degradation
- Benzoyl acetyl-CoA + CoA <=> Benzoyl-CoA + Acetyl-CoA in the cytosol. R05506 (EC 2.3.1.-, 2.3.1.16), encoded by ncu:F0U83_08835 or our:CEQ07_11115.

Butirosin and neomycin biosynthesis
- NADPH + FMN + H+ <=> NADP + FMNH2 in the cytosol. FMN reductase (EC 1.5.1.-, 1.5.1.29, 1.5.1.38), encoded by ava:Ava_2443.

superpathway of (Kdo)2-lipid A biosynthesis
- D-Ribulose5-phosphate <=> D-Arabinose5-phosphate in the cytosol. D-Arabinose-5-Phosphate Aldose-Ketose-Isomerase (EC 5.3.1.13), encoded by our:CEQ07_09835.

Polyketide sugar unit biosynthesis
- dTDP-3-oxo-4,6-dideoxy-D-glucose + L-Glutamate <=> dTDP-3-amino-3,4,6-trideoxy-D-glucose + 2-Oxoglutarate in the cytosol. Dtdp-3-Amino-3,4,6-Trideoxy-D-Glucose:2-Oxoglutarate Aminotransferase (EC 2.6.1.-), encoded by ahg:AHOG_15460.

Biosynthesis of ansamycins
- Aminofructose 6-phosphate + ribose-5-phosphate <=> Iminoerythrose 4-phosphate + Sedoheptulose7-phosphate in the cytosol. 1-deoxy-1-imino-D-erythrose 4-phosphate synthase (EC 2.2.1.1), encoded by our:CEQ07_02665 or apv:Apar_0129.
- AminoDHS => AHBA + H2O + H+ in the cytosol. rxn04448 (EC 4.2.1.144), encoded by ccz:CCALI_00632.

Carbon fixation in photosynthetic organisms
- D-fructose-6-phosphate + Glyceraldehyde3-phosphate <=> D-Xylulose5-phosphate + D-Erythrose4-phosphate in the cytosol. Transketolase, Putative (EC 2.2.1.1), encoded by our:CEQ07_02665 or apv:Apar_0129.
- Glycerone-phosphate + D-Erythrose4-phosphate <=> Sedoheptulose 1,7-bisphosphate in the cytosol. Sedoheptulose 1,7-Bisphosphate D-Glyceraldehyde-3-Phosphate-Lyase (EC 4.1.2.-, 4.1.2.13), encoded by our:CEQ07_09045.

Galactose metabolism
- Sucrose + H2O <=> D-Fructose + ALPHA-D-GLUCOSE in the cytosol. Sucrose Alpha-Glucohydrolase (EC 3.2.1.10, 3.2.1.20, 3.2.1.26), encoded by saca:FFV09_16835.
- UDP-glucose <=> UDP-galactose in the cytosol. 4-epimerase (EC 5.1.3.2), encoded by nhl:Nhal_3621 or our:CEQ07_06700.

Biosynthesis of siderophore group nonribosomal peptides
- Isochorismate + H2O <=> 2,3-Dihydroxy-2,3-dihydrobenzoate + Pyruvate in the cytosol. Isochorismate pyruvate-hydrolase (EC 3.3.2.1), encoded by bpus:UP12_18990.

Styrene degradation
- Acrylamide + H2O => Acrylate + NH3 in the cytosol. Acrylamidase (EC 3.5.1.4), encoded by lagg:B0E33_10030 or vei:Veis_0353 or mvq:MYVA_1393.

Bisphenol degradation
- Resacetophenone + O2 => Formate + 2 H+ + 4-Hydroxybenzoate in the cytosol. 2,4'-dihydroxyacetophenone oxidoreductase (C-C-bond-cleaving) (EC 1.13.11.41), encoded by rue:DT065_14060.

Penicillin and cephalosporin biosynthesis
- L-Valine + H2O + 3 ATP + L-Cysteine + L-2-Aminoadipate => ACV + 3 PPi + 3 AMP + 6 H+ in the cytosol. N-(5-Amino-5-Carboxypentanoyl)-L-Cysteinyl-D-Valine Synthase (EC 6.3.2.26), encoded by sct:SCAT_5684.

citrate lyase activation
- Dephospho-CoA + ATP <=> 2'-(5''-triphosphoribosyl)-3'-dephospho-CoA + Adenine in the cytosol. Atp:3'-Dephospho-Coa 5-Triphosphoribosyltransferase (EC 2.4.2.52, 2.7.8.25), encoded by auh:AWM75_07060.

beta-alanine biosynthesis II
- ATP + CoA + Propionate => PPi + AMP + H+ + Propionyl-CoA in the cytosol. Propionate--Coa Ligase (EC 6.2.1.1, 6.2.1.17), encoded by amim:MIM_c38630 or our:CEQ07_07060.

superpathway of seleno-compound metabolism
- O-Acetyl-L-serine + Selenide <=> Selenocysteine + Acetate in the cytosol. O3-Acetyl-L-serine acetate-lyase (adding hydrogen sulfide) (EC 2.5.1.47), encoded by otk:C6570_06385 or tsv:DSM104635_02756.

D-Arginine and D-ornithine metabolism
- D-Arginine + 2-Oxo acid <=> 2-Oxo-5-guanidinopentanoate + D-Amino acid in the cytosol. D-Arginine:2-oxoglutarate aminotransferase (EC 2.6.1.21), encoded by our:CEQ07_10165.
- D-Ornithine + 2-Oxo acid <=> 2-Oxo-5-aminovalerate + D-Amino acid in the cytosol. D-Ornithine:2-oxoglutarate aminotransferase (EC 2.6.1.21), encoded by our:CEQ07_10165.

Biosynthesis of vancomycin group antibiotics
- (S)-4-Hydroxymandelate + FMN <=> 4-Hydroxybenzoylformate + FMNH2 in the cytosol. rxn04482, encoded by our:CEQ07_08655.

glycerol degradation V
- Phosphoenolpyruvate + Glycerone => Pyruvate + Glycerone-phosphate in the cytosol. Phosphoenolpyruvate:glycerone phosphotransferase (EC 2.7.1.121), encoded by amyy:YIM_06495.

Kdo transfer to lipid IVA III (Chlamydia)
- CMP-KDO + kdo2-lipid iva <=> Kdo3-lipid IVA + CMP + H+ in the cytosol. Cmp-3-Deoxy-D-Manno-Oct-2-Ulosonate:(Kdo)2-Lipid Iva 3-Deoxy-D-Manno-Oct-2-Ulosonate Transferase [(2->8) Glycosidic Bond-Forming] (EC 2.4.99.14), encoded by our:CEQ07_10190 or hhl:Halha_2401.

sulfide oxidation III (persulfide dioxygenase)
- S-Sulfanylglutathione + H2O + O2 => GSH + H+ + Sulfite in the cytosol. S-sulfanylglutathione:oxygen oxidoreductase (EC 1.13.11.18), encoded by htr:EPV75_05195.

Butanoate metabolism
- Phosphate + Butyryl-CoA <=> Butanoylphosphate + CoA in the cytosol. Butanoyl-Coa:Phosphate Butanoyltransferase (EC 2.3.1.19), encoded by gbm:Gbem_3151 or pgv:SL003B_3670.
- D-Malate + NAD <=> NADH + CO2 + Pyruvate in the cytosol. (R)-Malate:NAD+ oxidoreductase (decarboxylating) (EC 1.1.1.83), encoded by bcen:DM39_6557.

dTDP-3-acetamido-alpha-D-fucose biosynthesis
- dTDP-3-amino-3,6-dideoxy-alpha-D-galactopyranose + 2-Oxoglutarate <=> TDP-3-keto-6-deoxy--alphaD-galactose + L-Glutamate in the cytosol. Dtdp-3-Amino-3,6-Dideoxy-Alpha-D-Galactopyranose:2-Oxoglutarate Aminotransferase (EC 2.6.1.90), encoded by ag:AAS55722.
- Acetyl-CoA + dTDP-3-amino-3,6-dideoxy-alpha-D-galactopyranose => dTDP-3-N-acetyl-alpha-D-fucosamine + CoA + H+ in the cytosol. acetyl-CoA:dTDP-3-amino-3,6-dideoxy-alpha-D-galactopyranose 3-N-acetyltransferase (EC 2.3.1.197), encoded by ag:AAS55721.

Arachidonic acid metabolism
- Prostaglandin H2 <=> Dinoprostone in the cytosol. Prostaglandin-E Synthase (EC 5.3.99.3), encoded by haz:A9404_04720.

Caprolactam degradation
- 2-Oxepanone + H2O => 6-Hydroxyhexanoate + H+ in the cytosol. epsilon-Caprolactone lactonohydrolase (EC 3.1.1.-, 3.1.1.17), encoded by lmoi:VV02_16325.

trehalose degradation I (low osmolarity)
- H2O + Trehalose 6-phosphate <=> beta-D-Glucose + beta-D-Glucose 6-phosphate in the cytosol. R06113 (EC 3.2.1.122, 3.2.1.93), encoded by elp:P12B_c3817.

base-degraded thiamine salvage
- NH3 + Toxopyrimidine => (4-amino-2-methylpyrimidin-5-yl)methanaminium + H2O + H+ in the cytosol. 4-amino-5-aminomethyl-2-methylpyrimidine aminohydrolase (EC 3.5.99.2), encoded by our:CEQ07_02075.

pyoverdine I biosynthesis
- 2 N5-formyl-N5-hydroxy-L-ornithine + L-Glutamate + L-Lysine + L-Arginine + 2 L-Serine + L-Tyrosine + 2 L-Threonine + L-2,4-Diaminobutyrate <=> ferribactin + 12 H2O in the cytosol. RXN-11126, no gene assigned.
- 11 ATP + L-Glutamate + L-Lysine + L-Arginine + 2 L-Serine + L-Tyrosine + 2 L-Threonine + L-2,4-Diaminobutyrate + 2 N5-formyl-N5-hydroxy-L-ornithine <=> H2O + 11 PPi + 11 AMP + 22 H+ + ferribactin in the cytosol. rxn42091_c, no gene assigned.

L-lysine degradation IX
- Pyruvate + L-Lysine <=> 2-Aminoadipate 6-semialdehyde + L-Alanine in the cytosol. L-Lysine:pyruvate aminotransferase (EC 2.6.1.71), no gene assigned.

assimilatory sulfate reduction II
- 6 Oxidized-ferredoxins + 3 H2O + H2S <=> 6 Reduced-ferredoxins + 6 H+ + Sulfite in the cytosol. SULFITE-REDUCTASE-FERREDOXIN-RXN (EC 1.8.7.1), no gene assigned.

iron reduction and absorption
- 2 Fe2+ [extracellular] <=> 2 Fe2+ [cytosol]. RXN-9458.ce, no gene assigned.

L-methionine biosynthesis IV (archaea)
- 3 H+ + H2S + L-Aspartate4-semialdehyde + 2 Reduced-ferredoxins <=> H2O + Homocysteine + 2 Oxidized-ferredoxins in the cytosol. rxn41427_c (EC 2.8.1.m), no gene assigned.

nitrite-dependent anaerobic methane oxidation
- 2 NO <=> O2 + N2 in the cytosol. R09996, no gene assigned.